Organism: Mus musculus
Category: Metabolic
Propagated by homology from PW022502

## Description
A triglyceride (TG, triacylglycerol, TAG, or triacylglyceride) is an ester derived from glycerol and three fatty acids. Triglycerides are the main constituents of body fat in humans and other animals, as well as vegetable fat. They are also present in the blood to enable the bidirectional transference of adipose fat and blood glucose from the liver, and are a major component of human skin oils. (Wikipedia) De novo biosynthesis of triglycerides is also known as the phosphatidic acid pathway, and it is mainly associated with the liver and adipose tissue. All membrane-localized enzymes are coloured dark green in the image. First, dihydroxyacetone phosphate (or glycerone phosphate) from glycolysis is used by the cytosolic enzyme glycerol-3-phosphate dehydrogenase [NAD(+)] to synthesize sn-glycerol 3-phosphate. Second, the mitochondrial outer membrane enzyme glycerol-3-phosphate acyltransferase esterifies an acyl-group to the sn-1 position of sn-glycerol 3-phosphate to form 1-acyl-sn-glycerol 3-phosphate (lysophosphatidic acid or LPA). The next three steps are localized to the endoplasmic reticulum membrane. The enzyme 1-acyl-sn-glycerol-3-phosphate acyltransferase converts LPA into phosphatidic acid (1,2-diacyl-sn-glycerol 3-phosphate) by esterifying an acyl-group to the sn-2 position of the glycerol backbone. Next, magnesium-dependent phosphatidate phosphatase catalyzes the conversion of phosphatidic acid into diacylglycerol. Last, the enzyme diacylglycerol O-acyltransferase synthesizes triacylglycerol from diacylglycerol and a fatty acyl-CoA.

## Reactions among these elements
1. Dihydroxyacetone phosphate + NADH => Glycerol 3-phosphate + NAD; catalysed by Glycerol-3-phosphate dehydrogenase [NAD(+)], cytoplasmic (Gpd1)
2. Palmitoleyl-CoA + Glycerol 3-phosphate => Coenzyme A + LysoPA(16:1(9Z)/0:0); catalysed by Glycerol-3-phosphate acyltransferase (Gpam), glycerol-3-phosphate acyltransferase
3. LysoPA(16:1(9Z)/0:0) + Clupanodonoyl-CoA => Coenzyme A + PA(16:1(9Z)/22:5(7Z,10Z,13Z,16Z,19Z)); catalysed by 1-Acyl-sn-glycerol-3-phosphate acyltransferase (Agpat2)
4. PA(16:1(9Z)/22:5(7Z,10Z,13Z,16Z,19Z)) + Water => DG(16:1(9Z)/22:5(7Z,10Z,13Z,16Z,19Z)/0:0) + Phosphate; catalysed by Phosphatidate phosphatase (Lpin1)
5. DG(16:1(9Z)/22:5(7Z,10Z,13Z,16Z,19Z)/0:0) + Palmitoleyl-CoA => TG(16:1(9Z)/22:5(7Z,10Z,13Z,16Z,19Z)/16:1(9Z)) + Coenzyme A; catalysed by Diacylglycerol O-acyltransferase

## Proteins
Glycerol-3-phosphate dehydrogenase [NAD(+)], cytoplasmic (Gpd1, P13707); Glycerol-3-phosphate dehydrogenase [NAD(+)], cytoplasmic (Gpd1, Q5DTS5); Glycerol-3-phosphate acyltransferase; 1-acyl-sn-glycerol-3-phosphate acyltransferase

## Genes in the diagram
Gpam, Agpat1, Lpin1, Dgat1

## Metabolites
Clupanodonoyl-CoA; Coenzyme A; DG(16:1(9Z)/22:5(7Z,10Z,13Z,16Z,19Z)/0:0); Dihydroxyacetone phosphate; Glycerol 3-phosphate; Hydrogen Ion; LysoPA(16:1(9Z)/0:0); NAD; NADH; PA(16:1(9Z)/22:5(7Z,10Z,13Z,16Z,19Z)); Palmitoleyl-CoA; Phosphate; TG(16:1(9Z)/22:5(7Z,10Z,13Z,16Z,19Z)/16:1(9Z)); Water

Pathway: De Novo Triacylglycerol Biosynthesis TG(16:1(9Z)/22:5(7Z,10Z,13Z,16Z,19Z)/16:1(9Z)) (PW137162)